One subsystem of 282402.5 (emmamglass/ProbioticsAndWomensHealth), a genome-scale metabolic model of Prevotella multiformis: 10 reactions and 11 genes.
The model file names no subsystems; reactions are grouped by the subsystem or pathway that their identifiers have in BiGG, VMH, KEGG or MetaCyc, so a group may be only a fragment of its pathway.
The model names genes by KEGG entries, such as pdn:HMPREF9137_1228. These are probably homologs, not this organism's own genes.

- (2S)-2-amino-5-[(3-aminopropyl)amino]pentanoate + H+ → CO2 + Spermidine in the cytosol. carboxyspermidine carboxy-lyase (spermidine-forming) (EC 4.1.1.-, 4.1.1.96), encoded by pdn:HMPREF9137_1228.
- (2S)-2-amino-4-[(3-aminopropyl)amino]butanoate + H+ → Bis(3-aminopropyl)amine + CO2 in the cytosol. carboxynorspermidine carboxy-lyase (norspermidine-forming) (EC 4.1.1.-, 4.1.1.96), encoded by pdn:HMPREF9137_1228.
- 4-Guanidinobutanamide + H2O → 4-Guanidinobutanoate + NH3 in the cytosol. 4-Guanidinobutanamide amidohydrolase (EC 3.5.1.4), encoded by lagg:B0E33_10030.
- Creatinine + H2O + H+ ⇌ N-Methylhydantoin + NH3 in the cytosol. Creatinine iminohydrolase (EC 3.5.4.1, 3.5.4.21), encoded by loki:Lokiarch_40350.
- L-Arginine + H+ ⇌ Agmatine + CO2 in the cytosol. ARGDC (EC 4.1.1.19), encoded by pdn:HMPREF9137_0612.
- H2O + Agmatine → NH3 + N-Carbamoylputrescine in the cytosol. AGMATINE-DEIMINASE-RXN (EC 3.5.3.12), encoded by bxy:BXY_05000.
- N-Carbamoylputrescine + H2O + 2 H+ → Putrescine + CO2 + NH3 in the cytosol. N-Carbamoylputrescine amidohydrolase (EC 3.5.1.53), encoded by pdn:HMPREF9137_1567.
- Acetyl-CoA + Putrescine → N-Acetylputrescine + CoA + H+ in the cytosol. Acetyl-Coa:Putrescine N-Acetyltransferase (EC 2.3.1.57), encoded by pdn:HMPREF9137_0965 or aoe:Clos_2796.
- (2S,4R)-2-amino-4-hydroxypentanedioate + 2-Oxoglutarate ⇌ (2R)-2-hydroxy-4-oxopentanedioate + L-Glutamate in the cytosol. L-erythro-4-Hydroxyglutamate:2-oxoglutarate aminotransferase (EC 2.6.1.1, 2.6.1.23), encoded by pdn:HMPREF9137_1979 or pdn:HMPREF9137_2312.
- gamma-Glutamyl-GABA + H2O ⇌ GABA + L-Glutamate in the cytosol. 4-(Glutamylamino)butanoate amidohydrolase (EC 3.5.1.94), encoded by sfo:Z042_23795.

Genes: pdn:HMPREF9137_1228, pdn:HMPREF9137_1567, lagg:B0E33_10030, loki:Lokiarch_40350, pdn:HMPREF9137_0612, bxy:BXY_05000, pdn:HMPREF9137_1979, pdn:HMPREF9137_2312, pdn:HMPREF9137_0965, aoe:Clos_2796, sfo:Z042_23795

Subsystem: Arginine and proline metabolism